One subsystem of Path2Models BMID000000142330, a genome-scale metabolic model of Bacillus thuringiensis MC28: 2 reactions and 1 gene.
The model assigns no subsystems; reactions are grouped by the KEGG pathway of their KEGG reaction, so a group may be only a fragment of its pathway. Arrows are two-way because the pipeline did not curate directions.

- H(+) + phosphoethanolamine + 1-O-(alk-1-enyl)-2-O-acylglycerol <-> 1-(alk-1-enyl)-2-acyl-sn-glycero-3-phosphoethanolamine + H2O in the intracellular. Plasmenylethanolamine ethanolamine phosphohydrolase (EC 3.1.4.3), encoded by MC28_5401. KEGG R07381.
- H(+) + 1-(alk-1-enyl)-2-acyl-sn-glycero-3-phosphoethanolamine + CMP <-> 1-O-(alk-1-enyl)-2-O-acylglycerol + CDP-ethanolamine(1-) in the intracellular. R07384 (EC 2.7.8.1), encoded by MC28_5401. KEGG R07384.

Subsystem: Ether lipid metabolism